CH (cumbof/muODE): S-adenosyl-L-methionine salvage I
Organism: an organism or community that the file does not name
6 reactions and 3 genes.

1. S-(5-deoxy-D-ribos-5-yl)-L-homocysteine homocysteine-lyase (rxn00955_c0), EC 4.4.1.21
   H2O + S-Ribosylhomocysteine ⇌ Homocysteine + D-Ribose  (cytosol)
   Genes: CP036523_1_223

2. 5-Methyltetrahydropteroyltri-L-glutamate:L-homocysteine S-methyltransferase (rxn03052_c0), EC 2.1.1.14
   Homocysteine + 5-Methyltetrahydropteroyltri-L-glutamate → L-Methionine + Tetrahydropteroyltri-L-glutamate  (cytosol)

3. ATP:L-methionine S-adenosyltransferase (rxn00126_c0), EC 2.5.1.6
   H2O + ATP + L-Methionine → PPi + Phosphate + H+ + S-Adenosyl-L-methionine  (cytosol)
   Genes: CP036523_1_256

4. 5-methyltetrahydropteroyltri-L-glutamate:L-selenohomocysteine Se-methyltransferase (rxn16206_c0), EC 2.1.1.13
   5-Methyltetrahydropteroyltri-L-glutamate + Selenohomocysteine ⇌ Tetrahydropteroyltri-L-glutamate + Selenomethionine  (cytosol)
   Genes: CP036523_1_225

5. ATP:L-selenomethione S-adenosyltransferase (rxn03264_c0), EC 2.5.1.6
   H2O + ATP + Selenomethionine → PPi + Phosphate + H+ + Se-Adenosylselenomethionine  (cytosol)
   Genes: CP036523_1_256

6. S-ribosylhomocysteine lyase (rxn05958_c0), EC 4.4.1.21
   S-Ribosylhomocysteine ⇌ Homocysteine + 4-5-dihydroxy-2-3-pentanedione  (cytosol)
   Genes: CP036523_1_223